One subsystem of AGORA2 Staphylococcus aureus subsp aureus MRSA252, a genome-scale metabolic model of Staphylococcus aureus subsp aureus MRSA252, version 2.01: 8 reactions and 8 genes.

reaction | equation | compartment | EC | gene rule | PMID
L-alanine dehydrogenase | L-alanine + H2O + NAD+ => H+ + NADH + Ammonium + Pyruvate | cytosol | 1.4.1.1 | 282458.4.1452.peg or 282458.4.1791.peg | -
Alanine Racemase | L-alanine <=> D-alanine | cytosol | 5.1.1.1 | 282458.4.2163.peg | -
D-alanine--D-alanine ligase (EC 6.3.2.4) | 2 D-alanine + ATP => ADP + D-Alanyl-D-alanine + H+ + phosphate | cytosol | 6.3.2.4 | - | -
Argininosuccinate Lyase | N(omega)-(L-Arginino)succinate <=> L-arginine + Fumarate | cytosol | 4.3.2.1 | 282458.4.2012_25.peg or 282458.4.921_26.peg | -
Argininosuccinate Synthase | L-aspartate + ATP + L-citrulline => AMP + N(omega)-(L-Arginino)succinate + H+ + Diphosphate | cytosol | 6.3.4.5 | 282458.4.922_23.peg | -
Asparagine Synthase (Glutamine-Hydrolysing) | L-aspartate + ATP + L-glutamine + H2O => AMP + L-asparagine + L-glutamate + H+ + Diphosphate | cytosol | 6.3.5.4 | - | -
L-Asparagine Amidohydrolase / Cyanoamino Acid Metabolism / Nitrogen Metabolism Ec:3.5.1.1 Ec:3.5.1.38 | L-asparagine + H2O => L-aspartate + Ammonium | cytosol | 3.5.1.38 | 282458.4.1491_15.peg | -
Aspartate Transaminase | 2-Oxoglutarate + L-aspartate <=> L-glutamate + Oxaloacetate | cytosol | 2.6.1.1 | 282458.4.2042.peg | -

Genes: 282458.4.1452.peg, 282458.4.1791.peg, 282458.4.2163.peg, 282458.4.2012_25.peg, 282458.4.921_26.peg, 282458.4.922_23.peg, 282458.4.2042.peg, 282458.4.1491_15.peg

Subsystem: Alanine and aspartate metabolism